Fatty acid oxidation in Homo sapiens (part 1 of 7)
Subsystem of ecModel (SysBioChalmers/EnzymeConstrained_humanModels), a genome-scale metabolic model of Homo sapiens. It holds 1024 reactions and 59 genes.

1. Transport of Isovaleryl Coenzyme A from Mitochondria into Cytosol (IVCOAACBP)
   isovaleryl-CoA [mitochondria] → isovaleryl-CoA [cytosol]
   Genes: DBI

2. Production of Isovalerylcarnitine (arm) (arm_C50CPT1)
   L-carnitine + isovaleryl-CoA → pmet_C50CPT1  (cytosol)
   Genes: CPT1A or CPT1C or CPT1B

3. Production of Isovalerylcarnitine (No1) (C50CPT1No1)
   0.0057438 prot_P50416 [extracellular] + pmet_C50CPT1 [cytosol] → CoA [cytosol] + Isovaleryl Carnitine [cytosol]
   Genes: CPT1A

4. Production of Isovalerylcarnitine (reversible) (arm) (arm_C50CPT1_REV)
   CoA + Isovaleryl Carnitine → pmet_C50CPT1_REV  (cytosol)
   Genes: CPT1A or CPT1C or CPT1B

5. Production of Isovalerylcarnitine (reversible) (No1) (C50CPT1_REVNo1)
   0.0057438 prot_P50416 [extracellular] + pmet_C50CPT1_REV [cytosol] → L-carnitine [cytosol] + isovaleryl-CoA [cytosol]
   Genes: CPT1A

6. Carnitine O-Palmitoyltransferase (arm) (arm_C161CPT12)
   L-carnitine + (2E)-hexadecenoyl-CoA → pmet_C161CPT12  (cytosol)
   Genes: CPT1A or CPT1C or CPT1B

7. Carnitine O-Palmitoyltransferase (No1) (C161CPT12No1)
   0.0057438 prot_P50416 [extracellular] + pmet_C161CPT12 [cytosol] → CoA [cytosol] + hexadecenoylcarnitine(9) [cytosol]
   Genes: CPT1A

8. C161 Transport into the Mitochondria (C161CRN2t), EC 2.3.1.21
   hexadecenoylcarnitine(9) [cytosol] → hexadecenoylcarnitine(9) [mitochondria]
   Genes: SLC25A20

9. C161 Transport into the Mitochondria (reversible) (C161CRN2t_REV), EC 2.3.1.21
   hexadecenoylcarnitine(9) [mitochondria] → hexadecenoylcarnitine(9) [cytosol]
   Genes: SLC25A20

10. Carnitine O-Palmitoyltransferase (reversible) (arm) (arm_C161CPT12_REV)
   CoA + hexadecenoylcarnitine(9) → pmet_C161CPT12_REV  (cytosol)
   Genes: CPT1A or CPT1C or CPT1B

11. Carnitine O-Palmitoyltransferase (reversible) (No1) (C161CPT12_REVNo1)
   0.0057438 prot_P50416 [extracellular] + pmet_C161CPT12_REV [cytosol] → L-carnitine [cytosol] + (2E)-hexadecenoyl-CoA [cytosol]
   Genes: CPT1A

12. Transport of Octadecenoyl Coenzyme A into Mitochondrial Matrix (arm) (arm_C181CPT1)
   L-carnitine + oleoyl-CoA → pmet_C181CPT1  (cytosol)
   Genes: CPT1A or CPT1C or CPT1B

13. Transport of Octadecenoyl Coenzyme A into Mitochondrial Matrix (No1) (C181CPT1No1)
   0.0057438 prot_P50416 [extracellular] + pmet_C181CPT1 [cytosol] → CoA [cytosol] + octadecenoylcarnitine(5) [cytosol]
   Genes: CPT1A

14. C181 Transport into the Mitochondria (C181CRNt), EC 2.3.1.21
   octadecenoylcarnitine(5) [cytosol] → octadecenoylcarnitine(5) [mitochondria]
   Genes: SLC25A20

15. C181 Transport into the Mitochondria (reversible) (C181CRNt_REV), EC 2.3.1.21
   octadecenoylcarnitine(5) [mitochondria] → octadecenoylcarnitine(5) [cytosol]
   Genes: SLC25A20

16. Transport of Octadecenoyl Coenzyme A into Mitochondrial Matrix (reversible) (arm) (arm_C181CPT1_REV)
   CoA + octadecenoylcarnitine(5) → pmet_C181CPT1_REV  (cytosol)
   Genes: CPT1A or CPT1C or CPT1B

17. Transport of Octadecenoyl Coenzyme A into Mitochondrial Matrix (reversible) (No1) (C181CPT1_REVNo1)
   0.0057438 prot_P50416 [extracellular] + pmet_C181CPT1_REV [cytosol] → L-carnitine [cytosol] + oleoyl-CoA [cytosol]
   Genes: CPT1A

18. Carnitine O-Palmitoyltransferase (arm) (arm_ELAIDCPT1)
   (2E)-octadecenoyl-CoA + L-carnitine → pmet_ELAIDCPT1  (cytosol)
   Genes: CPT1A or CPT1C or CPT1B

19. Carnitine O-Palmitoyltransferase (No1) (ELAIDCPT1No1)
   0.0057438 prot_P50416 [extracellular] + pmet_ELAIDCPT1 [cytosol] → (9E)-octadecenoylcarnitine [cytosol] + CoA [cytosol]
   Genes: CPT1A

20. Transport of (9E)-Octadecenoylcarnitine, Mitochondrial (ELAIDCRNt), EC 2.3.1.21
   (9E)-octadecenoylcarnitine [cytosol] → (9E)-octadecenoylcarnitine [mitochondria]
   Genes: SLC25A20

21. Transport of (9E)-Octadecenoylcarnitine, Mitochondrial (reversible) (ELAIDCRNt_REV), EC 2.3.1.21
   (9E)-octadecenoylcarnitine [mitochondria] → (9E)-octadecenoylcarnitine [cytosol]
   Genes: SLC25A20

22. Carnitine O-Palmitoyltransferase (reversible) (arm) (arm_ELAIDCPT1_REV)
   (9E)-octadecenoylcarnitine + CoA → pmet_ELAIDCPT1_REV  (cytosol)
   Genes: CPT1A or CPT1C or CPT1B

23. Carnitine O-Palmitoyltransferase (reversible) (No1) (ELAIDCPT1_REVNo1)
   0.0057438 prot_P50416 [extracellular] + pmet_ELAIDCPT1_REV [cytosol] → (2E)-octadecenoyl-CoA [cytosol] + L-carnitine [cytosol]
   Genes: CPT1A

24. Fatty-Acid- Coenzyme A Ligase (reversible) (No1) (FACOAL1813_REVNo1)
   (2E)-octadecenoyl-CoA [cytosol] + AMP [cytosol] + PPi [cytosol] + 0.00023148 prot_P33121 [extracellular] → ATP [cytosol] + CoA [cytosol] + elaidate [cytosol]
   Genes: ACSL1

25. Fatty-Acid- Coenzyme A Ligase (No1) (FACOAL1813No1)
   ATP [cytosol] + CoA [cytosol] + elaidate [cytosol] + 0.0095785 prot_P33121 [extracellular] → (2E)-octadecenoyl-CoA [cytosol] + AMP [cytosol] + PPi [cytosol]
   Genes: ACSL1

26. Carnitine O-Palmitoyltransferase (arm) (arm_LNLNCACPT1)
   L-carnitine + linolenoyl-CoA → pmet_LNLNCACPT1  (cytosol)
   Genes: CPT1A or CPT1C or CPT1B

27. Carnitine O-Palmitoyltransferase (No1) (LNLNCACPT1No1)
   0.0057438 prot_P50416 [extracellular] + pmet_LNLNCACPT1 [cytosol] → CoA [cytosol] + Alpha-Linolenyl Carnitine [cytosol]
   Genes: CPT1A

28. Transport into the Mitochondria (Carnitine) (LNLNCACRNt)
   Alpha-Linolenyl Carnitine [cytosol] → Alpha-Linolenyl Carnitine [mitochondria]
   Genes: SLC25A20

29. Transport into the Mitochondria (Carnitine) (reversible) (LNLNCACRNt_REV)
   Alpha-Linolenyl Carnitine [mitochondria] → Alpha-Linolenyl Carnitine [cytosol]
   Genes: SLC25A20

30. Carnitine O-Palmitoyltransferase (reversible) (arm) (arm_LNLNCACPT1_REV)
   CoA + Alpha-Linolenyl Carnitine → pmet_LNLNCACPT1_REV  (cytosol)
   Genes: CPT1A or CPT1C or CPT1B

31. Carnitine O-Palmitoyltransferase (reversible) (No1) (LNLNCACPT1_REVNo1)
   0.0057438 prot_P50416 [extracellular] + pmet_LNLNCACPT1_REV [cytosol] → L-carnitine [cytosol] + linolenoyl-CoA [cytosol]
   Genes: CPT1A

32. Carnitine Fatty-Acyl Transferase (arm) (arm_RTOTAL2CRNCPT1)
   L-carnitine + R Total 2 Coenzyme A → pmet_RTOTAL2CRNCPT1  (cytosol)
   Genes: CPT1A or CPT1C or CPT1B

33. Carnitine Fatty-Acyl Transferase (No1) (RTOTAL2CRNCPT1No1)
   0.0057438 prot_P50416 [extracellular] + pmet_RTOTAL2CRNCPT1 [cytosol] → CoA [cytosol] + R Total 2 Carnitine [cytosol]
   Genes: CPT1A

34. R Group Transport into the Mitochondria (RTOTAL2CRNt), EC 1.7.14.1
   R Total 2 Carnitine [cytosol] → R Total 2 Carnitine [mitochondria]
   Genes: SLC25A20

35. R Group Transport into the Mitochondria (reversible) (RTOTAL2CRNt_REV), EC 1.7.14.1
   R Total 2 Carnitine [mitochondria] → R Total 2 Carnitine [cytosol]
   Genes: SLC25A20

36. Carnitine Fatty-Acyl Transferase (reversible) (arm) (arm_RTOTAL2CRNCPT1_REV)
   CoA + R Total 2 Carnitine → pmet_RTOTAL2CRNCPT1_REV  (cytosol)
   Genes: CPT1A or CPT1C or CPT1B

37. Carnitine Fatty-Acyl Transferase (reversible) (No1) (RTOTAL2CRNCPT1_REVNo1)
   0.0057438 prot_P50416 [extracellular] + pmet_RTOTAL2CRNCPT1_REV [cytosol] → L-carnitine [cytosol] + R Total 2 Coenzyme A [cytosol]
   Genes: CPT1A

38. Carnitine Fatty-Acyl Transferase (arm) (arm_RTOTAL3CRNCPT1)
   L-carnitine + R Total 3 Coenzyme A → pmet_RTOTAL3CRNCPT1  (cytosol)
   Genes: CPT1A or CPT1C or CPT1B

39. Carnitine Fatty-Acyl Transferase (No1) (RTOTAL3CRNCPT1No1)
   0.0057438 prot_P50416 [extracellular] + pmet_RTOTAL3CRNCPT1 [cytosol] → CoA [cytosol] + R Total 3 Carnitine [cytosol]
   Genes: CPT1A

40. R Group Transport into the Mitochondria (RTOTAL3CRNt), EC 5.3.1.6
   R Total 3 Carnitine [cytosol] → R Total 3 Carnitine [mitochondria]
   Genes: SLC25A20

41. R Group Transport into the Mitochondria (reversible) (RTOTAL3CRNt_REV), EC 5.3.1.6
   R Total 3 Carnitine [mitochondria] → R Total 3 Carnitine [cytosol]
   Genes: SLC25A20

42. Carnitine Fatty-Acyl Transferase (reversible) (arm) (arm_RTOTAL3CRNCPT1_REV)
   CoA + R Total 3 Carnitine → pmet_RTOTAL3CRNCPT1_REV  (cytosol)
   Genes: CPT1A or CPT1C or CPT1B

43. Carnitine Fatty-Acyl Transferase (reversible) (No1) (RTOTAL3CRNCPT1_REVNo1)
   0.0057438 prot_P50416 [extracellular] + pmet_RTOTAL3CRNCPT1_REV [cytosol] → L-carnitine [cytosol] + R Total 3 Coenzyme A [cytosol]
   Genes: CPT1A

44. Carnitine Fatty-Acyl Transferase (arm) (arm_RTOTALCRNCPT1)
   L-carnitine + R Total Coenzyme A → pmet_RTOTALCRNCPT1  (cytosol)
   Genes: CPT1A or CPT1C or CPT1B

45. Carnitine Fatty-Acyl Transferase (No1) (RTOTALCRNCPT1No1)
   0.0057438 prot_P50416 [extracellular] + pmet_RTOTALCRNCPT1 [cytosol] → CoA [cytosol] + R Total Carnitine [cytosol]
   Genes: CPT1A

46. R Group Transport into the Mitochondria (RTOTALCRNt)
   R Total Carnitine [cytosol] → R Total Carnitine [mitochondria]
   Genes: SLC25A20

47. R Group Transport into the Mitochondria (reversible) (RTOTALCRNt_REV)
   R Total Carnitine [mitochondria] → R Total Carnitine [cytosol]
   Genes: SLC25A20

48. Carnitine Fatty-Acyl Transferase (reversible) (arm) (arm_RTOTALCRNCPT1_REV)
   CoA + R Total Carnitine → pmet_RTOTALCRNCPT1_REV  (cytosol)
   Genes: CPT1A or CPT1C or CPT1B

49. Carnitine Fatty-Acyl Transferase (reversible) (No1) (RTOTALCRNCPT1_REVNo1)
   0.0057438 prot_P50416 [extracellular] + pmet_RTOTALCRNCPT1_REV [cytosol] → L-carnitine [cytosol] + R Total Coenzyme A [cytosol]
   Genes: CPT1A

50. Production of Decanoylcarnitine (arm) (arm_C100CPT1)
   decanoyl-CoA + L-carnitine → pmet_C100CPT1  (cytosol)
   Genes: CPT1A or CPT1C or CPT1B

51. Production of Decanoylcarnitine (No1) (C100CPT1No1)
   0.0057438 prot_P50416 [extracellular] + pmet_C100CPT1 [cytosol] → CoA [cytosol] + Decanoyl Carnitine [cytosol]
   Genes: CPT1A

52. Production of Decanoylcarnitine (reversible) (arm) (arm_C100CPT1_REV)
   CoA + Decanoyl Carnitine → pmet_C100CPT1_REV  (cytosol)
   Genes: CPT1A or CPT1C or CPT1B

53. Production of Decanoylcarnitine (reversible) (No1) (C100CPT1_REVNo1)
   0.0057438 prot_P50416 [extracellular] + pmet_C100CPT1_REV [cytosol] → decanoyl-CoA [cytosol] + L-carnitine [cytosol]
   Genes: CPT1A

54. Production of Sebacoylcarnitine (arm) (arm_C10DCc)
   L-carnitine + Sebacoyl Coenzyme A → pmet_C10DCc  (cytosol)
   Genes: CPT1A or CPT1C or CPT1B

55. Production of Sebacoylcarnitine (No1) (C10DCcNo1)
   0.0057438 prot_P50416 [extracellular] + pmet_C10DCc [cytosol] → CoA [cytosol] + Sebacoyl Carnitine [cytosol]
   Genes: CPT1A

56. Transport of Sebacoyl Carnitine into Cytosol (reversible) (C10DCCACT_REV)
   Sebacoyl Carnitine [cytosol] → Sebacoyl Carnitine [peroxisome]
   Genes: SLC25A20

57. Transport of Sebacoyl Carnitine into Cytosol (C10DCCACT)
   Sebacoyl Carnitine [peroxisome] → Sebacoyl Carnitine [cytosol]
   Genes: SLC25A20

58. Production of Sebacoylcarnitine (reversible) (arm) (arm_C10DCc_REV)
   CoA + Sebacoyl Carnitine → pmet_C10DCc_REV  (cytosol)
   Genes: CPT1A or CPT1C or CPT1B

59. Production of Sebacoylcarnitine (reversible) (No1) (C10DCc_REVNo1)
   0.0057438 prot_P50416 [extracellular] + pmet_C10DCc_REV [cytosol] → L-carnitine [cytosol] + Sebacoyl Coenzyme A [cytosol]
   Genes: CPT1A

60. Production of 3-Ohdecanoylcarnitinec (arm) (arm_C10OHc)
   L-carnitine + (S)-hydroxydecanoyl-CoA → pmet_C10OHc  (cytosol)
   Genes: CPT1A or CPT1C or CPT1B

61. Production of 3-Ohdecanoylcarnitinec (No1) (C10OHcNo1)
   0.0057438 prot_P50416 [extracellular] + pmet_C10OHc [cytosol] → CoA [cytosol] + 3-Hydroxydecanoylcarnitine [cytosol]
   Genes: CPT1A

62. Production of 3-Ohdecanoylcarnitinec (reversible) (arm) (arm_C10OHc_REV)
   CoA + 3-Hydroxydecanoylcarnitine → pmet_C10OHc_REV  (cytosol)
   Genes: CPT1A or CPT1C or CPT1B

63. Production of 3-Ohdecanoylcarnitinec (reversible) (No1) (C10OHc_REVNo1)
   0.0057438 prot_P50416 [extracellular] + pmet_C10OHc_REV [cytosol] → L-carnitine [cytosol] + (S)-hydroxydecanoyl-CoA [cytosol]
   Genes: CPT1A

64. Transport of (S)-3-Hydroxydecanoyl Coenzyme A from Mitochondria into the Cytosol (reversible) (HDCACBP_REV)
   (S)-hydroxydecanoyl-CoA [cytosol] → (S)-hydroxydecanoyl-CoA [mitochondria]
   Genes: DBI

65. Transport of (S)-3-Hydroxydecanoyl Coenzyme A from Mitochondria into the Cytosol (HDCACBP)
   (S)-hydroxydecanoyl-CoA [mitochondria] → (S)-hydroxydecanoyl-CoA [cytosol]
   Genes: DBI

66. Production of Dodecanoylcarnitine (arm) (arm_C120CPT1)
   lauroyl-CoA + L-carnitine → pmet_C120CPT1  (cytosol)
   Genes: CPT1A or CPT1C or CPT1B

67. Production of Dodecanoylcarnitine (No1) (C120CPT1No1)
   0.0057438 prot_P50416 [extracellular] + pmet_C120CPT1 [cytosol] → CoA [cytosol] + Lauroyl Carnitine [cytosol]
   Genes: CPT1A

68. Production of Dodecanoylcarnitine (reversible) (arm) (arm_C120CPT1_REV)
   CoA + Lauroyl Carnitine → pmet_C120CPT1_REV  (cytosol)
   Genes: CPT1A or CPT1C or CPT1B

69. Production of Dodecanoylcarnitine (reversible) (No1) (C120CPT1_REVNo1)
   0.0057438 prot_P50416 [extracellular] + pmet_C120CPT1_REV [cytosol] → lauroyl-CoA [cytosol] + L-carnitine [cytosol]
   Genes: CPT1A

70. Production of 3-Ohdodecanoylcarnitinec (arm) (arm_C12OHc)
   L-carnitine + (S)-3-hydroxydodecanoyl-CoA → pmet_C12OHc  (cytosol)
   Genes: CPT1A or CPT1C or CPT1B

71. Production of 3-Ohdodecanoylcarnitinec (No1) (C12OHcNo1)
   0.0057438 prot_P50416 [extracellular] + pmet_C12OHc [cytosol] → CoA [cytosol] + 3-Hydroxydodecanoylcarnitine [cytosol]
   Genes: CPT1A

72. Production of 3-Ohdodecanoylcarnitinec (reversible) (arm) (arm_C12OHc_REV)
   CoA + 3-Hydroxydodecanoylcarnitine → pmet_C12OHc_REV  (cytosol)
   Genes: CPT1A or CPT1C or CPT1B

73. Production of 3-Ohdodecanoylcarnitinec (reversible) (No1) (C12OHc_REVNo1)
   0.0057438 prot_P50416 [extracellular] + pmet_C12OHc_REV [cytosol] → L-carnitine [cytosol] + (S)-3-hydroxydodecanoyl-CoA [cytosol]
   Genes: CPT1A

74. Transport of (S)-3-Hydroxydodecanoyl Coenzyme A from Mitochondria into the Cytosol (reversible) (HDDACBP_REV)
   (S)-3-hydroxydodecanoyl-CoA [cytosol] → (S)-3-hydroxydodecanoyl-CoA [mitochondria]
   Genes: DBI

75. Transport of (S)-3-Hydroxydodecanoyl Coenzyme A from Mitochondria into the Cytosol (HDDACBP)
   (S)-3-hydroxydodecanoyl-CoA [mitochondria] → (S)-3-hydroxydodecanoyl-CoA [cytosol]
   Genes: DBI

76. Production of Myristoylcarnitine (arm) (arm_C140CPT1)
   L-carnitine + myristoyl-CoA → pmet_C140CPT1  (cytosol)
   Genes: CPT1A or CPT1C or CPT1B

77. Production of Myristoylcarnitine (No1) (C140CPT1No1)
   0.0057438 prot_P50416 [extracellular] + pmet_C140CPT1 [cytosol] → CoA [cytosol] + tetradecenoylcarnitine(5) [cytosol]
   Genes: CPT1A

78. Transport into the Mitochondria (Carnitine) (TTDCRNt), EC 2.7.1.28
   tetradecenoylcarnitine(5) [cytosol] → tetradecenoylcarnitine(5) [mitochondria]
   Genes: SLC25A20

79. Transport into the Mitochondria (Carnitine) (reversible) (TTDCRNt_REV), EC 2.7.1.28
   tetradecenoylcarnitine(5) [mitochondria] → tetradecenoylcarnitine(5) [cytosol]
   Genes: SLC25A20

80. Production of Myristoylcarnitine (reversible) (arm) (arm_C140CPT1_REV)
   CoA + tetradecenoylcarnitine(5) → pmet_C140CPT1_REV  (cytosol)
   Genes: CPT1A or CPT1C or CPT1B

81. Production of Myristoylcarnitine (reversible) (No1) (C140CPT1_REVNo1)
   0.0057438 prot_P50416 [extracellular] + pmet_C140CPT1_REV [cytosol] → L-carnitine [cytosol] + myristoyl-CoA [cytosol]
   Genes: CPT1A

82. Production of 3-Hydroxytetradecenoyl Carnitine (arm) (arm_C141OHc)
   L-carnitine + 3-Hydroxy Tetradecenoyl-7 Coenzyme A → pmet_C141OHc  (cytosol)
   Genes: CPT1A or CPT1C or CPT1B

83. Production of 3-Hydroxytetradecenoyl Carnitine (No1) (C141OHcNo1)
   0.0057438 prot_P50416 [extracellular] + pmet_C141OHc [cytosol] → CoA [cytosol] + 3-Hydroxy Tetradecenoyl-7-Carnitine [cytosol]
   Genes: CPT1A

84. Production of 3-Hydroxytetradecenoyl Carnitine (reversible) (arm) (arm_C141OHc_REV)
   CoA + 3-Hydroxy Tetradecenoyl-7-Carnitine → pmet_C141OHc_REV  (cytosol)
   Genes: CPT1A or CPT1C or CPT1B

85. Production of 3-Hydroxytetradecenoyl Carnitine (reversible) (No1) (C141OHc_REVNo1)
   0.0057438 prot_P50416 [extracellular] + pmet_C141OHc_REV [cytosol] → L-carnitine [cytosol] + 3-Hydroxy Tetradecenoyl-7 Coenzyme A [cytosol]
   Genes: CPT1A

86. Transport of 3-Hydroxytetradecenoyl Coenzyme A from Mitochondria into Cytosol (reversible) (C141ACBP_REV)
   3-Hydroxy Tetradecenoyl-7 Coenzyme A [cytosol] → 3-Hydroxy Tetradecenoyl-7 Coenzyme A [mitochondria]
   Genes: DBI

87. Transport of 3-Hydroxytetradecenoyl Coenzyme A from Mitochondria into Cytosol (C141ACBP)
   3-Hydroxy Tetradecenoyl-7 Coenzyme A [mitochondria] → 3-Hydroxy Tetradecenoyl-7 Coenzyme A [cytosol]
   Genes: DBI

88. Production of Tetradecadienoylcarnitine (arm) (arm_C142CPT1)
   L-carnitine + Tetradecadienoyl Coenzyme A → pmet_C142CPT1  (cytosol)
   Genes: CPT1A or CPT1C or CPT1B

89. Production of Tetradecadienoylcarnitine (No1) (C142CPT1No1)
   0.0057438 prot_P50416 [extracellular] + pmet_C142CPT1 [cytosol] → CoA [cytosol] + Tetradecadienoyl Carnitine [cytosol]
   Genes: CPT1A

90. Production of Tetradecadienoylcarnitine (reversible) (arm) (arm_C142CPT1_REV)
   CoA + Tetradecadienoyl Carnitine → pmet_C142CPT1_REV  (cytosol)
   Genes: CPT1A or CPT1C or CPT1B

91. Production of Tetradecadienoylcarnitine (reversible) (No1) (C142CPT1_REVNo1)
   0.0057438 prot_P50416 [extracellular] + pmet_C142CPT1_REV [cytosol] → L-carnitine [cytosol] + Tetradecadienoyl Coenzyme A [cytosol]
   Genes: CPT1A

92. Production of 3-Hydroxytetradeca Dienoyl Carnitine (arm) (arm_C142OHc)
   L-carnitine + 3-Hydroxy Trans5,8Tetradecadienoyl Coenzyme A → pmet_C142OHc  (cytosol)
   Genes: CPT1A or CPT1C or CPT1B

93. Production of 3-Hydroxytetradeca Dienoyl Carnitine (No1) (C142OHcNo1)
   0.0057438 prot_P50416 [extracellular] + pmet_C142OHc [cytosol] → CoA [cytosol] + 3-Hydroxy Trans5,8Tetradecadienoyl Carnitine [cytosol]
   Genes: CPT1A

94. Production of 3-Hydroxytetradeca Dienoyl Carnitine (reversible) (arm) (arm_C142OHc_REV)
   CoA + 3-Hydroxy Trans5,8Tetradecadienoyl Carnitine → pmet_C142OHc_REV  (cytosol)
   Genes: CPT1A or CPT1C or CPT1B

95. Production of 3-Hydroxytetradeca Dienoyl Carnitine (reversible) (No1) (C142OHc_REVNo1)
   0.0057438 prot_P50416 [extracellular] + pmet_C142OHc_REV [cytosol] → L-carnitine [cytosol] + 3-Hydroxy Trans5,8Tetradecadienoyl Coenzyme A [cytosol]
   Genes: CPT1A

96. Transport of 3-Hydroxytetradeca Dienoyl Coenzyme A from Mitochondria into Cytosol (reversible) (C142ACBP_REV)
   3-Hydroxy Trans5,8Tetradecadienoyl Coenzyme A [cytosol] → 3-Hydroxy Trans5,8Tetradecadienoyl Coenzyme A [mitochondria]
   Genes: DBI

97. Transport of 3-Hydroxytetradeca Dienoyl Coenzyme A from Mitochondria into Cytosol (C142ACBP)
   3-Hydroxy Trans5,8Tetradecadienoyl Coenzyme A [mitochondria] → 3-Hydroxy Trans5,8Tetradecadienoyl Coenzyme A [cytosol]
   Genes: DBI

98. Production of 3-Hydroxytetradecanoylcarnitine (arm) (arm_C14OHc)
   L-carnitine + (S)-3-hydroxytetradecanoyl-CoA → pmet_C14OHc  (cytosol)
   Genes: CPT1A or CPT1C or CPT1B

99. Production of 3-Hydroxytetradecanoylcarnitine (No1) (C14OHcNo1)
   0.0057438 prot_P50416 [extracellular] + pmet_C14OHc [cytosol] → CoA [cytosol] + 3-Hydroxy-Tetradecanoyl Carnitine [cytosol]
   Genes: CPT1A

100. Production of 3-Hydroxytetradecanoylcarnitine (reversible) (arm) (arm_C14OHc_REV)
   CoA + 3-Hydroxy-Tetradecanoyl Carnitine → pmet_C14OHc_REV  (cytosol)
   Genes: CPT1A or CPT1C or CPT1B

101. Production of 3-Hydroxytetradecanoylcarnitine (reversible) (No1) (C14OHc_REVNo1)
   0.0057438 prot_P50416 [extracellular] + pmet_C14OHc_REV [cytosol] → L-carnitine [cytosol] + (S)-3-hydroxytetradecanoyl-CoA [cytosol]
   Genes: CPT1A

102. Transport of (S)-3-Hydroxytetradecanoyl Coenzyme A from Mitochondria into the Cytosol (reversible) (HTDCACBP_REV)
   (S)-3-hydroxytetradecanoyl-CoA [cytosol] → (S)-3-hydroxytetradecanoyl-CoA [mitochondria]
   Genes: DBI

103. Transport of (S)-3-Hydroxytetradecanoyl Coenzyme A from Mitochondria into the Cytosol (HTDCACBP)
   (S)-3-hydroxytetradecanoyl-CoA [mitochondria] → (S)-3-hydroxytetradecanoyl-CoA [cytosol]
   Genes: DBI

104. Production of 3-Hydroxyhexadecenoylcarnitine (arm) (arm_C161OHc)
   L-carnitine + 3-Hydroxyhexadecenoyl Coenzyme A → pmet_C161OHc  (cytosol)
   Genes: CPT1A or CPT1C or CPT1B

105. Production of 3-Hydroxyhexadecenoylcarnitine (No1) (C161OHcNo1)
   0.0057438 prot_P50416 [extracellular] + pmet_C161OHc [cytosol] → CoA [cytosol] + 3-Hydroxyhexadecenoylcarnitine [cytosol]
   Genes: CPT1A

106. Production of 3-Hydroxyhexadecenoylcarnitine (reversible) (arm) (arm_C161OHc_REV)
   CoA + 3-Hydroxyhexadecenoylcarnitine → pmet_C161OHc_REV  (cytosol)
   Genes: CPT1A or CPT1C or CPT1B

107. Production of 3-Hydroxyhexadecenoylcarnitine (reversible) (No1) (C161OHc_REVNo1)
   0.0057438 prot_P50416 [extracellular] + pmet_C161OHc_REV [cytosol] → L-carnitine [cytosol] + 3-Hydroxyhexadecenoyl Coenzyme A [cytosol]
   Genes: CPT1A

108. Transport of 3-Hydroxyhexadecenoylcoa from Mitochondria into the Cytosol (reversible) (HDECEACBP_REV)
   3-Hydroxyhexadecenoyl Coenzyme A [cytosol] → 3-Hydroxyhexadecenoyl Coenzyme A [mitochondria]
   Genes: DBI

109. Transport of 3-Hydroxyhexadecenoylcoa from Mitochondria into the Cytosol (HDECEACBP)
   3-Hydroxyhexadecenoyl Coenzyme A [mitochondria] → 3-Hydroxyhexadecenoyl Coenzyme A [cytosol]
   Genes: DBI

110. Production of 3-Hydroxy Hexadecadienoyl Carnitine (arm) (arm_C162OHc)
   L-carnitine + 3-Hydroxy Trans7,10-Hexadecadienoyl Coenzyme A → pmet_C162OHc  (cytosol)
   Genes: CPT1A or CPT1C or CPT1B

111. Production of 3-Hydroxy Hexadecadienoyl Carnitine (No1) (C162OHcNo1)
   0.0057438 prot_P50416 [extracellular] + pmet_C162OHc [cytosol] → CoA [cytosol] + 3-Hydroxy Trans7,10-Hexadecadienoyl Carnitine [cytosol]
   Genes: CPT1A

112. Production of 3-Hydroxy Hexadecadienoyl Carnitine (reversible) (arm) (arm_C162OHc_REV)
   CoA + 3-Hydroxy Trans7,10-Hexadecadienoyl Carnitine → pmet_C162OHc_REV  (cytosol)
   Genes: CPT1A or CPT1C or CPT1B

113. Production of 3-Hydroxy Hexadecadienoyl Carnitine (reversible) (No1) (C162OHc_REVNo1)
   0.0057438 prot_P50416 [extracellular] + pmet_C162OHc_REV [cytosol] → L-carnitine [cytosol] + 3-Hydroxy Trans7,10-Hexadecadienoyl Coenzyme A [cytosol]
   Genes: CPT1A

114. Transport of 3-Hydroxy Trans7, 10-Hexadecadienoylcoa from Mitochondria into Cytosol (reversible) (C162ACBP_REV)
   3-Hydroxy Trans7,10-Hexadecadienoyl Coenzyme A [cytosol] → 3-Hydroxy Trans7,10-Hexadecadienoyl Coenzyme A [mitochondria]
   Genes: DBI

115. Transport of 3-Hydroxy Trans7, 10-Hexadecadienoylcoa from Mitochondria into Cytosol (C162ACBP)
   3-Hydroxy Trans7,10-Hexadecadienoyl Coenzyme A [mitochondria] → 3-Hydroxy Trans7,10-Hexadecadienoyl Coenzyme A [cytosol]
   Genes: DBI

116. Production of Hexadecanedioylcarnitine (arm) (arm_C16DCc)
   L-carnitine + Hexadecanedioyl Coenzyme A → pmet_C16DCc  (cytosol)
   Genes: CPT1A or CPT1C or CPT1B

117. Production of Hexadecanedioylcarnitine (No1) (C16DCcNo1)
   0.0057438 prot_P50416 [extracellular] + pmet_C16DCc [cytosol] → CoA [cytosol] + Hexadecanedioic Acid Mono-L-Carnitine Ester [cytosol]
   Genes: CPT1A

118. Production of Hexadecanedioylcarnitine (reversible) (arm) (arm_C16DCc_REV)
   CoA + Hexadecanedioic Acid Mono-L-Carnitine Ester → pmet_C16DCc_REV  (cytosol)
   Genes: CPT1A or CPT1C or CPT1B

119. Production of Hexadecanedioylcarnitine (reversible) (No1) (C16DCc_REVNo1)
   0.0057438 prot_P50416 [extracellular] + pmet_C16DCc_REV [cytosol] → L-carnitine [cytosol] + Hexadecanedioyl Coenzyme A [cytosol]
   Genes: CPT1A

120. Transport of Hexadecanedioyl Coa (reversible) (HEXDICOAACBP_REV)
   Hexadecanedioyl Coenzyme A [cytosol] → Hexadecanedioyl Coenzyme A [endoplasmic reticulum]
   Genes: DBI

121. Transport of Hexadecanedioyl Coa (HEXDICOAACBP)
   Hexadecanedioyl Coenzyme A [endoplasmic reticulum] → Hexadecanedioyl Coenzyme A [cytosol]
   Genes: DBI

122. Transport of Hexadecanedioyl Coa (HEXDICOAACBPx)
   Hexadecanedioyl Coenzyme A [endoplasmic reticulum] → Hexadecanedioyl Coenzyme A [peroxisome]
   Genes: DBI

123. Fatty Acid Beta Oxidation (C16Dc->C14Dc), Peroxisomal (No1) (FAOXC16DCC14DCxNo1)
   CoA [peroxisome] + H2O [peroxisome] + NAD+ [peroxisome] + O2 [peroxisome] + Hexadecanedioyl Coenzyme A [peroxisome] + 1.5288e-07 prot_Q08426 [extracellular] + 1.5288e-07 prot_Q15067 [extracellular] + 1.5288e-07 prot_P09110 [extracellular] + 1.5288e-07 prot_P51659 [extracellular] → acetyl-CoA [peroxisome] + H+ [peroxisome] + H2O2 [peroxisome] + NADH [peroxisome] + Tetradecanedioyl Coenzyme A [peroxisome]
   Genes: ACAA1 and EHHADH and HSD17B4 and ACOX1

124. Fatty Acid Beta Oxidation (C14Dc->C12Dc), Peroxisomal (No1) (FAOXC14DCC12DCxNo1)
   CoA [peroxisome] + H2O [peroxisome] + NAD+ [peroxisome] + O2 [peroxisome] + Tetradecanedioyl Coenzyme A [peroxisome] + 1.5288e-07 prot_Q08426 [extracellular] + 1.5288e-07 prot_Q15067 [extracellular] + 1.5288e-07 prot_P09110 [extracellular] + 1.5288e-07 prot_P51659 [extracellular] → acetyl-CoA [peroxisome] + H+ [peroxisome] + H2O2 [peroxisome] + NADH [peroxisome] + Dodecanedioyl Coenzyme A [peroxisome]
   Genes: ACAA1 and EHHADH and HSD17B4 and ACOX1

125. Thioesterification of Dodecanedioyl Coenzyme A for Release into Cytosol (No1) (C12DCACOTNo1)
   H2O [peroxisome] + Dodecanedioyl Coenzyme A [peroxisome] + 1.5964e-07 prot_O14734 [extracellular] → CoA [peroxisome] + H+ [peroxisome] + Dodecanedioic Acid [peroxisome]
   Genes: ACOT8

126. Fatty Acid Beta Oxidation (C12Dc->C10Dc), Peroxisomal (No1) (FAOXC12DCC10DCxNo1)
   CoA [peroxisome] + H2O [peroxisome] + NAD+ [peroxisome] + O2 [peroxisome] + Dodecanedioyl Coenzyme A [peroxisome] + 1.5288e-07 prot_Q08426 [extracellular] + 1.5288e-07 prot_Q15067 [extracellular] + 1.5288e-07 prot_P09110 [extracellular] + 1.5288e-07 prot_P51659 [extracellular] → acetyl-CoA [peroxisome] + H+ [peroxisome] + H2O2 [peroxisome] + NADH [peroxisome] + Sebacoyl Coenzyme A [peroxisome]
   Genes: ACAA1 and EHHADH and HSD17B4 and ACOX1

127. Acetyl Coenzyme A C-Acyltransferase (reversible) (No1) (RE3158X_REVNo1)
   acetyl-CoA [peroxisome] + (7Z,10Z,13Z,16Z)-docosatetraenoyl-CoA [peroxisome] + 0.00019841 prot_P09110 [extracellular] → 3-oxo-all-cis-6,9,12,15,18-tetracosapentaenoyl-CoA [peroxisome] + CoA [peroxisome] + 2 H+ [peroxisome]
   Genes: ACAA1

128. Acetyl Coenzyme A C-Acyltransferase (No1) (RE3158XNo1)
   3-oxo-all-cis-6,9,12,15,18-tetracosapentaenoyl-CoA [peroxisome] + CoA [peroxisome] + 2 H+ [peroxisome] + 1.8769e-05 prot_P09110 [extracellular] → acetyl-CoA [peroxisome] + (7Z,10Z,13Z,16Z)-docosatetraenoyl-CoA [peroxisome]
   Genes: ACAA1

129. Beta Oxidation of Long Chain Fatty Acid (arm) (arm_FAOXC2242046x)
   CoA + H2O + NAD+ + O2 + (7Z,10Z,13Z,16Z)-docosatetraenoyl-CoA → pmet_FAOXC2242046x  (peroxisome)
   Genes: (ACAA1 and HSD17B4 and ACOX1) or (ACAA1 and EHHADH and ACOX1)

130. Beta Oxidation of Long Chain Fatty Acid (No1) (FAOXC2242046xNo1)
   1.4172e-06 prot_Q15067 [extracellular] + 1.4172e-06 prot_P09110 [extracellular] + 1.4172e-06 prot_P51659 [extracellular] + pmet_FAOXC2242046x [peroxisome] → acetyl-CoA [peroxisome] + arachidonyl-CoA [peroxisome] + H+ [peroxisome] + H2O2 [peroxisome] + NADH [peroxisome]
   Genes: ACAA1 and HSD17B4 and ACOX1

131. Palmitoyl Coenzyme A:L-Carnitine O-Palmitoyltransferase (No1) (r0443No1)
   arachidonyl-CoA [peroxisome] + L-carnitine [peroxisome] + 0.0057438 prot_P50416 [extracellular] + 0.0057438 prot_P23786 [extracellular] → CoA [peroxisome] + arachidonyl-carnitine [peroxisome]
   Genes: CPT1A and CPT2

132. Beta Oxidation of Long Chain Fatty Acid (No2) (FAOXC2242046xNo2)
   1.5288e-07 prot_Q08426 [extracellular] + 1.5288e-07 prot_Q15067 [extracellular] + 1.5288e-07 prot_P09110 [extracellular] + pmet_FAOXC2242046x [peroxisome] → acetyl-CoA [peroxisome] + arachidonyl-CoA [peroxisome] + H+ [peroxisome] + H2O2 [peroxisome] + NADH [peroxisome]
   Genes: ACAA1 and EHHADH and ACOX1

133. Fatty Acid Beta Oxidation (C10Dc->C8Dc) (No1) (FAOXC10DCC8DCxNo1)
   CoA [peroxisome] + H2O [peroxisome] + NAD+ [peroxisome] + O2 [peroxisome] + Sebacoyl Coenzyme A [peroxisome] + 1.5288e-07 prot_Q08426 [extracellular] + 1.5288e-07 prot_Q15067 [extracellular] + 1.5288e-07 prot_P09110 [extracellular] + 1.5288e-07 prot_P51659 [extracellular] → acetyl-CoA [peroxisome] + H+ [peroxisome] + H2O2 [peroxisome] + NADH [peroxisome] + Suberyl Coenzyme A [peroxisome]
   Genes: ACAA1 and EHHADH and HSD17B4 and ACOX1

134. Fatty Acid Beta Oxidation (C8Dc->C6Dc), Peroxisomal (No1) (FAOXC8DCC6DCxNo1)
   CoA [peroxisome] + H2O [peroxisome] + NAD+ [peroxisome] + O2 [peroxisome] + Suberyl Coenzyme A [peroxisome] + 1.5288e-07 prot_Q08426 [extracellular] + 1.5288e-07 prot_Q15067 [extracellular] + 1.5288e-07 prot_P09110 [extracellular] + 1.5288e-07 prot_P51659 [extracellular] → acetyl-CoA [peroxisome] + H+ [peroxisome] + H2O2 [peroxisome] + NADH [peroxisome] + Adipoyl Coenzyme A [peroxisome]
   Genes: ACAA1 and EHHADH and HSD17B4 and ACOX1

135. Production of Adipoyl Carnitine (No1) (ADPCOACROTNo1)
   L-carnitine [peroxisome] + Adipoyl Coenzyme A [peroxisome] + 0.00075689 prot_Q9UKG9 [extracellular] → CoA [peroxisome] + Adipoyl Carnitine [peroxisome]
   Genes: CROT

136. Transport of Adipoyl Carnitine into Cytosol (C6DCCACT)
   Adipoyl Carnitine [peroxisome] → Adipoyl Carnitine [cytosol]
   Genes: SLC25A20

137. Transport of Adipoyl Carnitine into Cytosol (reversible) (C6DCCACT_REV)
   Adipoyl Carnitine [cytosol] → Adipoyl Carnitine [peroxisome]
   Genes: SLC25A20

138. Production of Adipoyl Carnitine (reversible) (No1) (ADPCOACROT_REVNo1)
   CoA [peroxisome] + Adipoyl Carnitine [peroxisome] + 0.00075689 prot_Q9UKG9 [extracellular] → L-carnitine [peroxisome] + Adipoyl Coenzyme A [peroxisome]
   Genes: CROT

139. Thioesterification of Adipoyl Coenzyme A for Release into Cytosol (No1) (ADPCOAPTENo1)
   H2O [peroxisome] + Adipoyl Coenzyme A [peroxisome] + 1.5964e-07 prot_O14734 [extracellular] → CoA [peroxisome] + H+ [peroxisome] + Adipic Acid [peroxisome]
   Genes: ACOT8

140. Fatty Acid Beta Oxidation (C6Dc->C4Dc), Peroxisomal (No1) (FAOXC6DCC4DCxNo1)
   CoA [peroxisome] + H2O [peroxisome] + NAD+ [peroxisome] + O2 [peroxisome] + Adipoyl Coenzyme A [peroxisome] + 1.5288e-07 prot_Q08426 [extracellular] + 1.5288e-07 prot_Q15067 [extracellular] + 1.5288e-07 prot_P09110 [extracellular] + 1.5288e-07 prot_P51659 [extracellular] → acetyl-CoA [peroxisome] + H+ [peroxisome] + H2O2 [peroxisome] + NADH [peroxisome] + succinyl-CoA [peroxisome]
   Genes: ACAA1 and EHHADH and HSD17B4 and ACOX1

141. Production of Succinyl Carnitine (No1) (SUCCCROTNo1)
   L-carnitine [peroxisome] + succinyl-CoA [peroxisome] + 0.00075689 prot_Q9UKG9 [extracellular] → CoA [peroxisome] + Succinyl Carnitine [peroxisome]
   Genes: CROT

142. Transport of Succinyl Carnitine into Cytosol (C4DCCACT)
   Succinyl Carnitine [peroxisome] → Succinyl Carnitine [cytosol]
   Genes: SLC25A20

143. Transport of Succinyl Carnitine into Cytosol (reversible) (C4DCCACT_REV)
   Succinyl Carnitine [cytosol] → Succinyl Carnitine [peroxisome]
   Genes: SLC25A20

144. Production of Succinyl Carnitine (reversible) (No1) (SUCCCROT_REVNo1)
   CoA [peroxisome] + Succinyl Carnitine [peroxisome] + 0.00075689 prot_Q9UKG9 [extracellular] → L-carnitine [peroxisome] + succinyl-CoA [peroxisome]
   Genes: CROT

145. Carnitine Dimethyl Nonanoyl Transferase, Revsible, Peroxisomal (arm) (arm_CSNAT2x)
   L-carnitine + 4,8 Dimethylnonanoyl Coenzyme A → pmet_CSNAT2x  (peroxisome)
   Genes: CROT or CRAT

146. Carnitine Dimethyl Nonanoyl Transferase, Revsible, Peroxisomal (No1) (CSNAT2xNo1)
   0.00075689 prot_Q9UKG9 [extracellular] + pmet_CSNAT2x [peroxisome] → CoA [peroxisome] + 4,8-dimethylnonanoylcarnitine [peroxisome]
   Genes: CROT

147. Carnitine Dimethyl Nonanoyl Transferase, Revsible, Peroxisomal (reversible) (arm) (arm_CSNAT2x_REV)
   CoA + 4,8-dimethylnonanoylcarnitine → pmet_CSNAT2x_REV  (peroxisome)
   Genes: CROT or CRAT

148. Carnitine Dimethyl Nonanoyl Transferase, Revsible, Peroxisomal (reversible) (No1) (CSNAT2x_REVNo1)
   0.00075689 prot_Q9UKG9 [extracellular] + pmet_CSNAT2x_REV [peroxisome] → L-carnitine [peroxisome] + 4,8 Dimethylnonanoyl Coenzyme A [peroxisome]
   Genes: CROT

149. Palmitoyl Coenzyme A:L-Carnitine O-Palmitoyltransferase (No1) (r0437No1)
   L-carnitine [peroxisome] + palmitoyl-CoA [peroxisome] + 0.0057438 prot_P50416 [extracellular] + 0.0057438 prot_P23786 [extracellular] → CoA [peroxisome] + L-palmitoylcarnitine [peroxisome]
   Genes: CPT1A and CPT2

150. Palmitoyl Coenzyme A:L-Carnitine O-Palmitoyltransferase (reversible) (No1) (r0437_REVNo1)
   CoA [peroxisome] + L-palmitoylcarnitine [peroxisome] + 0.0057438 prot_P50416 [extracellular] + 0.0057438 prot_P23786 [extracellular] → L-carnitine [peroxisome] + palmitoyl-CoA [peroxisome]
   Genes: CPT1A and CPT2

151. Palmitoyl Coenzyme A:L-Carnitine O-Palmitoyltransferase (No1) (r0440No1)
   L-carnitine [peroxisome] + linoleoyl-CoA [peroxisome] + 0.0057438 prot_P50416 [extracellular] + 0.0057438 prot_P23786 [extracellular] → CoA [peroxisome] + linoleic-carnitine [peroxisome]
   Genes: CPT1A and CPT2

152. Production of Dodecanedioyl Carnitine (No1) (FAOXC12DCxNo1)
   L-carnitine [peroxisome] + Dodecanedioyl Coenzyme A [peroxisome] + 0.00075689 prot_Q9UKG9 [extracellular] → CoA [peroxisome] + Dodecanedioyl Carnitine [peroxisome]
   Genes: CROT

153. Transport of Dodecanedioyl Carnitine into Cytosol (FAOXC12DCTc)
   Dodecanedioyl Carnitine [peroxisome] → Dodecanedioyl Carnitine [cytosol]
   Genes: SLC25A20

154. Transport of Dodecanedioyl Carnitine into Cytosol (reversible) (FAOXC12DCTc_REV)
   Dodecanedioyl Carnitine [cytosol] → Dodecanedioyl Carnitine [peroxisome]
   Genes: SLC25A20

155. Production of Dodecanedioyl Carnitine (reversible) (No1) (FAOXC12DCx_REVNo1)
   CoA [peroxisome] + Dodecanedioyl Carnitine [peroxisome] + 0.00075689 prot_Q9UKG9 [extracellular] → L-carnitine [peroxisome] + Dodecanedioyl Coenzyme A [peroxisome]
   Genes: CROT

156. Production of Sebacoyl Carnitine (No1) (SEBCOACROTNo1)
   L-carnitine [peroxisome] + Sebacoyl Coenzyme A [peroxisome] + 0.00075689 prot_Q9UKG9 [extracellular] → CoA [peroxisome] + Sebacoyl Carnitine [peroxisome]
   Genes: CROT

157. Production of Sebacoyl Carnitine (reversible) (No1) (SEBCOACROT_REVNo1)
   CoA [peroxisome] + Sebacoyl Carnitine [peroxisome] + 0.00075689 prot_Q9UKG9 [extracellular] → L-carnitine [peroxisome] + Sebacoyl Coenzyme A [peroxisome]
   Genes: CROT

158. Production of Suberyl Carnitine (No1) (SUBERCROTNo1)
   L-carnitine [peroxisome] + Suberyl Coenzyme A [peroxisome] + 0.00075689 prot_Q9UKG9 [extracellular] → CoA [peroxisome] + Suberyl Carnitine [peroxisome]
   Genes: CROT

159. Transport of Suberyl Carnitine into Cytosol (SUBERCACT)
   Suberyl Carnitine [peroxisome] → Suberyl Carnitine [cytosol]
   Genes: SLC25A20

160. Transport of Suberyl Carnitine into Cytosol (reversible) (SUBERCACT_REV)
   Suberyl Carnitine [cytosol] → Suberyl Carnitine [peroxisome]
   Genes: SLC25A20

161. Production of Suberyl Carnitine (reversible) (No1) (SUBERCROT_REVNo1)
   CoA [peroxisome] + Suberyl Carnitine [peroxisome] + 0.00075689 prot_Q9UKG9 [extracellular] → L-carnitine [peroxisome] + Suberyl Coenzyme A [peroxisome]
   Genes: CROT

162. Thioesterification of Suberyl Coenzyme A for Release into Cytosol (No1) (SBCOAACOTxNo1)
   H2O [peroxisome] + Suberyl Coenzyme A [peroxisome] + 1.5964e-07 prot_O14734 [extracellular] → CoA [peroxisome] + H+ [peroxisome] + Suberic Acid [peroxisome]
   Genes: ACOT8

163. Formation of 3-Hydoxy-Suberyl Coa (arm) (arm_3OHSUBCOAx)
   H2O + O2 + Suberyl Coenzyme A → pmet_3OHSUBCOAx  (peroxisome)
   Genes: (EHHADH and ACOX1) or (ECH1 and ACOX1)

164. Formation of 3-Hydoxy-Suberyl Coa (No1) (3OHSUBCOAxNo1)
   1.5288e-07 prot_Q08426 [extracellular] + 1.5288e-07 prot_Q15067 [extracellular] + pmet_3OHSUBCOAx [peroxisome] → H2O2 [peroxisome] + 3-Hydoxy-Suberyl Coenzyme A [peroxisome]
   Genes: EHHADH and ACOX1

165. Formation of 3-Hydoxy-Suberyl Coa (No2) (3OHSUBCOAxNo2)
   12.8601 prot_Q15067 [extracellular] + 12.8601 prot_Q13011 [extracellular] + pmet_3OHSUBCOAx [peroxisome] → H2O2 [peroxisome] + 3-Hydoxy-Suberyl Coenzyme A [peroxisome]
   Genes: ECH1 and ACOX1

166. Production of Suberylcarnitine (reversible) (arm) (arm_C8DCc_REV)
   CoA + Suberyl Carnitine → pmet_C8DCc_REV  (cytosol)
   Genes: CPT1A or CPT1C or CPT1B

167. Production of Suberylcarnitine (reversible) (No1) (C8DCc_REVNo1)
   0.0057438 prot_P50416 [extracellular] + pmet_C8DCc_REV [cytosol] → L-carnitine [cytosol] + Suberyl Coenzyme A [cytosol]
   Genes: CPT1A

168. Production of 3-Hydroxyhexadecanoylcarnitinec (arm) (arm_C16OHc)
   L-carnitine + 3-Hydroxyhexadecanoyl Coenzyme A → pmet_C16OHc  (cytosol)
   Genes: CPT1A or CPT1C or CPT1B

169. Production of 3-Hydroxyhexadecanoylcarnitinec (No1) (C16OHcNo1)
   0.0057438 prot_P50416 [extracellular] + pmet_C16OHc [cytosol] → CoA [cytosol] + 3-Hydroxyhexadecanoylcarnitine [cytosol]
   Genes: CPT1A

170. Production of 3-Hydroxyhexadecanoylcarnitinec (reversible) (arm) (arm_C16OHc_REV)
   CoA + 3-Hydroxyhexadecanoylcarnitine → pmet_C16OHc_REV  (cytosol)
   Genes: CPT1A or CPT1C or CPT1B